Citric Acid Cycle in an organism or community that the file does not name
Subsystem of SRR9220644.asm1 (Gibbons-Lab/2021_microbiome_course_data), a genome-scale metabolic model of an organism or community that the file does not name. It holds 9 reactions and 9 genes.
The model file names no subsystems; reactions are grouped by the subsystem or pathway that their identifiers have in BiGG, VMH, KEGG or MetaCyc, so a group may be only a fragment of its pathway.

reaction | equation | compartment | EC | gene rule | PMID
Citrate lyase | Citrate -> Acetate + Oxaloacetate | cytosol | 4.1.3.6 | (k141_45_28 and k141_45_29) or (k141_45_28 and k141_45_29 and k141_45_30) | -
Malate dehydrogenase | L-Malate + Nicotinamide adenine dinucleotide <-> H+ + Nicotinamide adenine dinucleotide - reduced + Oxaloacetate | cytosol | 1.1.1.299, 1.1.1.37 | k141_173_24 | -
FRD | Flavin adenine dinucleotide reduced + Fumarate -> Flavin adenine dinucleotide oxidized + Succinate | cytosol | 1.3.5.1 | k141_145_16 | -
Fumarate reductase | Fumarate + Menaquinol 8 -> Menaquinone 8 + Succinate | cytosol | - | k141_145_16 | -
Fumarate reductase | 2-Demethylmenaquinol 8 + Fumarate -> 2-Demethylmenaquinone 8 + Succinate | cytosol | 1.3.99.1 | k141_145_16 | -
Isocitrate dehydrogenase (NADP) | Isocitrate + Nicotinamide adenine dinucleotide phosphate <-> 2-Oxoglutarate + CO2 + Nicotinamide adenine dinucleotide phosphate - reduced | cytosol | 1.1.1.42 | - | -
2-Oxogluterate dehydrogenase | 2-Oxoglutarate + Coenzyme A + Nicotinamide adenine dinucleotide -> CO2 + Nicotinamide adenine dinucleotide - reduced + Succinyl-CoA | cytosol | 1.2.1.52, 1.2.4.2, 1.8.1.4, 2.3.1.61 | k141_154_53 or k141_154_54 or (k141_154_53 and k141_154_54) or (k141_154_53 and k141_155_16) | -
2 oxoglutarate decarboxylase | 2-Oxoglutarate + H+ -> CO2 + Succinic semialdehyde | cytosol | 4.1.1.71 | k141_88_9 | -
Succinate dehydrogenase | Flavin adenine dinucleotide reduced + Fumarate -> Flavin adenine dinucleotide oxidized + Succinate | cytosol | 1.3.5.1 | k141_145_16 | -